One subsystem of iJR904 (mtefagh/sparseQFCA.jl), a genome-scale metabolic model of Escherichia coli str. K-12 substr. MG1655: 3 reactions and 18 genes.
The model file names no subsystems; reactions are grouped by the subsystem or pathway that their identifiers have in BiGG, VMH, KEGG or MetaCyc, so a group may be only a fragment of its pathway.

reaction | equation | compartment | EC | gene rule | PMID
L-serine deaminase | L-Serine -> Ammonium + Pyruvate | cytosol | 4.3.1.15, 4.3.1.17, 4.3.1.19 | tnaA [b3708] | -
Glycine C-acetyltransferase | Acetyl-CoA [cytosol] + 0.928963 ADP C10H12N5O10P2 [cytosol] + 1.12126 GDP C10H12N5O11P2 [cytosol] + Glycine [cytosol] + 19.9006 H+ [cytosol] + Nicotinamide adenine dinucleotide - reduced [cytosol] + 0.928963 Phosphate [cytosol] + 1.16003 Diphosphate [cytosol] + 1.12126 UMP C9H11N2O9P [cytosol] + 0.928963 L-Valine [cytosol] + 1.16003 Xanthosine 5'-phosphate [cytosol] + 0.74798 D-Xylose [cytosol] + 16.1024 D-Xylulose [cytosol] -> 0.928963 ATP C10H12N5O13P3 [cytosol] + Coenzyme A [cytosol] + 1.12126 GTP C10H12N5O14P3 [cytosol] + 0.928963 H2O [cytosol] + 16.8504 H+ [extracellular space] + Nicotinamide adenine dinucleotide [cytosol] + 1.16003 5-Phospho-alpha-D-ribose 1-diphosphate [cytosol] + L-Threonine [cytosol] + 1.12126 Uridine [cytosol] + 0.928963 L-Valine [extracellular space] + 1.16003 Xanthine [cytosol] + 2.45914e-13 Xanthine [extracellular space] + 16.8504 D-Xylose [extracellular space] | several | 2.3.1.29, 2.3.1.37 | kbl [b3617] and tdh [b3616] and udk [b2066] and livF [b3454] and livG [b3455] and livM [b3456] and livH [b3457] and livJ [b3460] and xanP [b3654] and gpt [b0238] and xylA [b3565] and xylE [b4031] | -
Glycine hydroxymethyltransferase, reversible | 2.61461e-14 2-Hydroxy-3-oxopropanoate [cytosol] + 4.87513e-15 C'-(3-Indolyl)-glycerol 3-phosphate [cytosol] + 0.149326 ATP C10H12N5O13P3 [cytosol] + 1.37814 D-Glucose [cytosol] + 0.0756708 GTP C10H12N5O14P3 [cytosol] + 29.3381 H+ [extracellular space] + 2.61461e-14 Nicotinamide adenine dinucleotide - reduced [cytosol] + 0.773353 5-Phospho-alpha-D-ribose 1-diphosphate [cytosol] + L-Serine [cytosol] + 5,6,7,8-Tetrahydrofolate [cytosol] + 0.0756708 Uridine [cytosol] + 0.149326 L-Valine [extracellular space] + 27.9289 Xanthine [extracellular space] + 0.00393274 Xanthosine [cytosol] + 4.1857 D-Xylose [cytosol] + 1.41312 D-Xylose [extracellular space] -> 0.149326 ADP C10H12N5O10P2 [cytosol] + 1.37814 D-Fructose [cytosol] + 4.87513e-15 Glyceraldehyde 3-phosphate [cytosol] + 0.0756708 GDP C10H12N5O11P2 [cytosol] + Glycine [cytosol] + 2.61461e-14 (R)-Glycerate [cytosol] + 0.850674 H2O [cytosol] + 29.5631 H+ [cytosol] + 4.87513e-15 Indole [cytosol] + 5,10-Methylenetetrahydrofolate [cytosol] + 2.61461e-14 Nicotinamide adenine dinucleotide [cytosol] + 0.149326 Phosphate [cytosol] + 0.773353 Diphosphate [cytosol] + 0.0756708 UMP C9H11N2O9P [cytosol] + 0.149326 L-Valine [cytosol] + 27.1555 Xanthine [cytosol] + 0.773353 Xanthosine 5'-phosphate [cytosol] + 0.00393274 Xanthosine [extracellular space] + 5.59883 D-Xylulose [cytosol] | several | 2.1.2.1 | glyA [b2551] and trpA [b1260] and trpB [b1261] and garR [b3125] and udk [b2066] and livF [b3454] and livG [b3455] and livM [b3456] and livH [b3457] and livJ [b3460] and xanP [b3654] and gpt [b0238] and xapB [b2406] and xylA [b3565] and xylA [b3565] and xylE [b4031] | -

Genes: kbl, tdh, udk, livF, livG, livM, livH, livJ, xanP, gpt, xylA, xylE, tnaA, glyA, trpA, trpB, garR, xapB

Subsystem: Glycine and Serine Metabolism